Zeatin biosynthesis in Thauera sp. (strain MZ1T)
Subsystem of Path2Models BMID000000140233, a genome-scale metabolic model of Thauera sp. (strain MZ1T). It holds 1 reaction and 1 gene.
The model assigns no subsystems; reactions are grouped by the KEGG pathway of their KEGG reaction, so a group may be only a fragment of its pathway. Arrows are two-way because the pipeline did not curate directions.

1. delta2-isopentenyl-diphosphate:tRNA isopentenyltransferase, EC 2.5.1.75, 2.5.1.8
   Dimethylallyl diphosphate + polynucleotide <-> diphosphate(3-) + tRNA containing 6-isopentenyladenosine  (intracellular)
   Genes: Tmz1t_1819
   KEGG R01122